One subsystem of 1341656.4 (emmamglass/Bacterial_Pathogens_GENRE_Database), a genome-scale metabolic model of Francisella tularensis subsp. tularensis str. SCHU S4 substr. NR-28534: 5 reactions and 4 genes.
The model file names no subsystems; reactions are grouped by the subsystem or pathway that their identifiers have in BiGG, VMH, KEGG or MetaCyc, so a group may be only a fragment of its pathway.
Identifiers like ftu:FTT_0552 are KEGG genes, often of other species, which seem to stand in for this genome's matching genes.

- 2,5-Dioxopentanoate + H2O + NADP <-> NADPH + 2-Oxoglutarate + 2 H+ in the cytosol. 2,5-dioxopentanoate:NADP+ 5-oxidoreductase (EC 1.2.1.26, 1.2.1.3), encoded by ftu:FTT_0552.
- UTP + Glucose-1-phosphate <-> PPi + UDP-glucose in the cytosol. GALU (EC 2.7.7.9), encoded by ftu:FTT_0757.
- Ribitol 5-phosphate + CTP <-> CDP-ribitol + PPi in the cytosol. CTP:D-ribitol-5-phosphate cytidylyltransferase (EC 2.7.7.40), encoded by tsi:TSIB_2019.
- NADP + Ribitol 5-phosphate <-> NADPH + H+ + D-Ribulose5-phosphate in the cytosol. D-Ribitol-5-phosphate:NADP+ 2-oxidoreductase (EC 1.1.1.137, 1.1.1.405), encoded by tsi:TSIB_2019.
- D-Altronate + NAD <-> D-Tagaturonate + NADH + H+ in the cytosol. D-Altronate:NAD+ 3-oxidoreductase (EC 1.1.1.58), encoded by sbu:SpiBuddy_3010.

Subsystem: Pentose and glucuronate interconversions